AGORA2 Enterococcus faecalis B84847: Glutamate metabolism
Organism: Enterococcus faecalis B84847
7 reactions and 8 genes.

- D-Glutamate <=> L-glutamate in the cytosol. glutamate racemase (EC 5.1.1.3), encoded by 1151190.3.123.peg.
- 2-Oxoglutarate + L-alanine <=> L-glutamate + Pyruvate in the cytosol. L-Alanine Transaminase (EC 2.6.1.2), encoded by 1151190.3.311.peg.
- ATP + L-glutamate + Ammonium => ADP + L-glutamine + H+ + phosphate in the cytosol. Glutamine Synthetase (EC 6.3.1.2), encoded by 1151190.3.986_18.peg.
- 2 L-glutamate + NADP+ <=> 2-Oxoglutarate + L-glutamine + H+ + NADPH in the cytosol. L-Glutamate:NADP+ oxidoreductase (transaminating) (EC 1.4.1.13), encoded by unknown gene and (Q9A_RS09745 or Q9A_RS09645).
- L-glutamate + H2O + NADP+ <=> 2-Oxoglutarate + H+ + NADPH + Ammonium in the cytosol. glutamate dehydrogenase (NADP) (EC 1.4.1.4), encoded by 1151190.3.418_8.peg.
- 2-Oxoglutarate + L-glutamine + H+ + NADH => 2 L-glutamate + NAD+ in the cytosol. glutamate synthase (NADH2) (EC 1.4.1.13), encoded by 1151190.3.1227_2.peg or 1151190.3.1249_2.peg.
- 1-Pyrroline-5-carboxylate + 2 H2O + NAD+ => L-glutamate + H+ + NADH in the cytosol. 1-pyrroline-5-carboxylate dehydrogenase (EC 1.5.1.12), no gene assigned.

Genes: 1151190.3.311.peg, 1151190.3.986_18.peg, 1151190.3.418_8.peg, Q9A_RS09745, Q9A_RS09645, 1151190.3.123.peg, 1151190.3.1227_2.peg, 1151190.3.1249_2.peg